One subsystem of AGORA2 Escherichia coli 2729250, a genome-scale metabolic model of Escherichia coli 2729250, version 2.01: 8 reactions and 19 genes.

1. Aminobutyraldehyde Dehydrogenase, EC 1.2.1.-, 1.2.1.19, 1.2.1.3
   4-Aminobutanal + H2O + NAD+ => 4-Aminobutanoate + 2 H+ + NADH  (cytosol)
   Genes: (WP_001075700.1 or WP_001736285.1 or WP_000153502.1 or WP_000183978.1) or EC2729250_RS08530 or (WP_000799956.1 or WP_001289162.1 or EC2729250_RS19225) or EC2729250_RS07965

2. 4-Aminobutyraldehyde:nad[c]+ oxidoreductase, EC 1.2.1.3
   4-Aminobutanal + H2O + NADP+ <=> 4-Aminobutanoate + 2 H+ + NADPH  (cytosol)
   Genes: WP_000183978.1 or WP_001736285.1 or WP_000153502.1 or WP_001075700.1

3. Aspartate 1-Decarboxylase, EC 4.1.1.11, 4.1.1.15
   L-aspartate + H+ => beta-alanine + CO2  (cytosol)
   Genes: 1116004.3.124.peg

4. beta-Alanyl-N(pai)-methyl-L-histidine hydrolase
   Anserine + H2O <=> 3-Methylhistidine + beta-alanine  (cytosol)
   Genes: WP_000444561.1

5. N-(D-1-carboxyethyl)-beta-alanine:NAD+ oxidoreductase(beta-alanine-forming)
   beta-Alanopine + H2O + NAD+ <=> beta-alanine + H+ + NADH + Pyruvate  (cytosol)
   Genes: EC2729250_RS00225 or WP_000624375.1

6. N-Acetyl-beta-alanine amidohydrolase
   H2O + N-Acetyl-beta-alanine <=> Acetate + beta-alanine  (cytosol)
   Genes: WP_000271153.1 or WP_024169290.1 or WP_001307408.1 or EC2729250_RS03250

7. beta-Alanyl-CoA cmmonia-lyase
   beta-Alanyl-CoA <=> H+ + Ammonium + acryloyl-CoA(4-)  (cytosol)
   Genes: EC2729250_RS22060 or WP_001230082.1

8. Beta-Aminopropion Aldehyde:NAD+ Oxidoreductase
   beta-Aminopropion aldehyde + H2O + NAD+ => beta-alanine + 2 H+ + NADH  (cytosol)
   Genes: (WP_000153502.1 or WP_001736285.1 or WP_000183978.1 or WP_001075700.1) or EC2729250_RS07965

Genes: WP_001075700.1, WP_001736285.1, WP_000153502.1, WP_000183978.1, EC2729250_RS08530, WP_000799956.1, WP_001289162.1, EC2729250_RS19225, EC2729250_RS07965, 1116004.3.124.peg, EC2729250_RS22060, WP_001230082.1, WP_000444561.1, EC2729250_RS00225, WP_000624375.1, WP_000271153.1, WP_024169290.1, WP_001307408.1, EC2729250_RS03250

Subsystem: Beta-alanine metabolism